Cardiolipin Biosynthesis CL(18:2(9Z,11Z)/16:0/18:2(9Z,12Z)/16:1(9Z)) (PW299615)

Organism: Mus musculus
Category: Metabolic
Propagated by homology from PW218128

Description
Cardiolipin (CL) is an important component of the inner mitochondrial membrane where it constitutes about 20% of the total lipid composition. It is essential for the optimal function of numerous enzymes that are involved in mitochondrial energy metabolism (Wikipedia). Cardiolipin biosynthesis occurs mainly in the mitochondria, but there also exists an alternative synthesis route for CDP-diacylglycerol that takes place in the endoplasmic reticulum. This second route may supplement this pathway. All membrane-localized enzymes are coloured dark green in the image. First, dihydroxyacetone phosphate (or glycerone phosphate) from glycolysis is used by the cytosolic enzyme glycerol-3-phosphate dehydrogenase [NAD(+)] to synthesize sn-glycerol 3-phosphate. Second, the mitochondrial outer membrane enzyme glycerol-3-phosphate acyltransferase esterifies an acyl-group to the sn-1 position of sn-glycerol 3-phosphate to form 1-acyl-sn-glycerol 3-phosphate (lysophosphatidic acid or LPA). Third, the enzyme 1-acyl-sn-glycerol-3-phosphate acyltransferase converts LPA into phosphatidic acid (PA or 1,2-diacyl-sn-glycerol 3-phosphate) by esterifying an acyl-group to the sn-2 position of the glycerol backbone. PA is then transferred to the inner mitochondrial membrane to continue cardiolipin synthesis. Fourth, magnesium-dependent phosphatidate cytidylyltransferase catalyzes the conversion of PA into CDP-diacylglycerol. Fifth, CDP-diacylglycerol--glycerol-3-phosphate 3-phosphatidyltransferase synthesizes phosphatidylglycerophosphate (PGP). Sixth, phosphatidylglycerophosphatase and protein-tyrosine phosphatase dephosphorylates PGP to form phosphatidylglycerol (PG). Last, cardiolipin synthase catalyzes the synthesis of cardiolipin by transferring a phosphatidyl group from a second CDP-diacylglycerol to PG. It requires a divalent metal cation cofactor.

Reactions among these elements
1. Dihydroxyacetone phosphate + NADH => Glycerol 3-phosphate + NAD; enzyme: Glycerol-3-phosphate dehydrogenase [NAD(+)], cytoplasmic (Gpd1)

Proteins
Glycerol-3-phosphate dehydrogenase [NAD(+)], cytoplasmic (Gpd1, P13707); Glycerol-3-phosphate dehydrogenase [NAD(+)], cytoplasmic (Gpd1, Q5DTS5); 1-Acyl-sn-glycerol-3-phosphate acyltransferase epsilon (Agpat5, Q9D1E8); 1-acyl-sn-glycerol-3-phosphate acyltransferase epsilon (Agpat5, Q8CGN6); Phosphatidate cytidylyltransferase 2 (Cds2, Q99L43); Phosphatidate cytidylyltransferase 2 (Cds2, Q6NSU1); CDP-diacylglycerol--glycerol-3-phosphate 3-phosphatidyltransferase, mitochondrial (Pgs1, Q8BHF7); CDP-diacylglycerol--glycerol-3-phosphate 3-phosphatidyltransferase, mitochondrial (Pgs1, Q8R4R7); Phosphatidylglycerophosphatase and protein-tyrosine phosphatase 1 (Ptpmt1, Q66GT5); Phosphatidylglycerophosphatase and protein-tyrosine phosphatase 1 (Ptpmt1, Q9D622); Glycerol-3-phosphate acyltransferase; Cardiolipin synthase

Genes in the diagram
Gpam, Crls1

Metabolites
(9Z,11Z)-Octadecadienoyl-CoA; CDP-DG(18:2(9Z,12Z)/16:1(9Z)); Coenzyme A; Cytidine monophosphate; Cytidine triphosphate; Dihydroxyacetone phosphate; Glycerol 3-phosphate; Hydrogen Ion; NAD; NADH; PG(16:0/16:0); Phosphate; Pyrophosphate; Water